One subsystem of m9-EX_glc__D_e:10.0Context_Model (extrevaro/e-merlin), a genome-scale metabolic model of Escherichia coli str. K-12 substr. MG1655: 25 reactions and 27 genes.
The model file names no subsystems; reactions are grouped by the subsystem or pathway that their identifiers have in BiGG, VMH, KEGG or MetaCyc, so a group may be only a fragment of its pathway.

1. Acetylornithine deacetylase, EC 3.5.1.14, 3.5.1.16
   N2-Acetyl-L-ornithine + H2O → Acetate + Ornithine  (cytosol)
   Genes: argE

2. Ornithine Decarboxylase, EC 4.1.1.17
   H+ + Ornithine → CO2 + Putrescine  (cytosol)
   Genes: speF or speC

3. Spermidine synthase, EC 2.5.1.16
   S-Adenosylmethioninamine + Putrescine → 5-Methylthioadenosine + H+ + Spermidine  (cytosol)
   Genes: speE

4. Methylthioadenosine nucleosidase, EC 3.2.2.16, 3.2.2.9
   5-Methylthioadenosine + H2O → 5-Methylthio-D-ribose + Adenine  (cytosol)
   Genes: mtn

5. Spermidine acetyltransferase, EC 2.3.1.57
   Acetyl-CoA + Spermidine → N1-Acetylspermidine + Coenzyme A + H+  (cytosol)
   Genes: speG

6. Spermidine acetyltransferase (N8), EC 2.3.1.57, 2.6.1.29
   Acetyl-CoA + Spermidine → Coenzyme A + H+ + N8-Acetylspermidine  (cytosol)
   Genes: speG

7. Ornithine carbamoyltransferase, EC 2.1.3.3
   Carbamoyl phosphate + Ornithine ⇌ L-Citrulline + H+ + Phosphate  (cytosol)
   Genes: argF or argI

8. Argininosuccinate synthase, EC 6.3.4.5
   L-Aspartate + ATP C10H12N5O13P3 + L-Citrulline → AMP C10H12N5O7P + N(omega)-(L-Arginino)succinate + H+ + Diphosphate  (cytosol)
   Genes: argG

9. Argininosuccinate lyase, EC 4.3.2.1
   N(omega)-(L-Arginino)succinate ⇌ L-Arginine + Fumarate  (cytosol)
   Genes: argH

10. Acetylornithine transaminase, EC 2.6.1.11
   N2-Acetyl-L-ornithine + 2-Oxoglutarate ⇌ N-Acetyl-L-glutamate 5-semialdehyde + L-Glutamate  (cytosol)
   Genes: astC or argD

11. N-acetyl-g-glutamyl-phosphate reductase, EC 1.2.1.38
   N-Acetyl-L-glutamate 5-semialdehyde + Nicotinamide adenine dinucleotide phosphate + Phosphate ⇌ N-Acetyl-L-glutamyl 5-phosphate + H+ + Nicotinamide adenine dinucleotide phosphate - reduced  (cytosol)
   Genes: argC

12. N-acetylglutamate synthase, EC 2.3.1.1
   Acetyl-CoA + L-Glutamate → N-Acetyl-L-glutamate + Coenzyme A + H+  (cytosol)
   Genes: argA

13. Acetylglutamate kinase, EC 2.7.2.8
   N-Acetyl-L-glutamate + ATP C10H12N5O13P3 → N-Acetyl-L-glutamyl 5-phosphate + ADP C10H12N5O10P2  (cytosol)
   Genes: argB

14. Glutamate 5-kinase, EC 2.7.2.11
   ATP C10H12N5O13P3 + L-Glutamate → ADP C10H12N5O10P2 + L-Glutamate 5-phosphate  (cytosol)
   Genes: proB

15. Glutamate-5-semialdehyde dehydrogenase, EC 1.2.1.41
   L-Glutamate 5-phosphate + H+ + Nicotinamide adenine dinucleotide phosphate - reduced → L-Glutamate 5-semialdehyde + Nicotinamide adenine dinucleotide phosphate + Phosphate  (cytosol)
   Genes: proA

16. L-glutamate 5-semialdehyde dehydratase (spontaneous)
   L-Glutamate 5-semialdehyde → 1-Pyrroline-5-carboxylate + H+ + H2O  (cytosol)
   Genes: none (spontaneous)

17. 1-pyrroline-5-carboxylate dehydrogenase, EC 1.2.1.88, 1.5.1.12
   1-Pyrroline-5-carboxylate + 2 H2O + Nicotinamide adenine dinucleotide → L-Glutamate + H+ + Nicotinamide adenine dinucleotide - reduced  (cytosol)
   Genes: putA

18. Pyrroline-5-carboxylate reductase, EC 1.5.1.2
   1-Pyrroline-5-carboxylate + 2 H+ + Nicotinamide adenine dinucleotide phosphate - reduced → Nicotinamide adenine dinucleotide phosphate + L-Proline  (cytosol)
   Genes: proC

19. Proline dehydrogenase, EC 1.5.-.-, 1.5.99.8
   Flavin adenine dinucleotide oxidized + L-Proline → 1-Pyrroline-5-carboxylate + Flavin adenine dinucleotide reduced + H+  (cytosol)
   Genes: putA

20. Adenosylmethionine decarboxylase, EC 4.1.1.50
   S-Adenosyl-L-methionine + H+ → S-Adenosylmethioninamine + CO2  (cytosol)
   Genes: speD

21. Aminopropylcadaverine synthase, EC 2.5.1, 2.5.1.16
   1,5-Diaminopentane + S-Adenosylmethioninamine → 5-Methylthioadenosine + H+ + N-3-aminopropyl-1,5-diaminopentane  (cytosol)
   Genes: speE

22. Aminopeptidase (pro-gly)
   H2O + L-Prolinylglycine → Glycine + L-Proline  (cytosol)
   Genes: pepD or pepN or pepB or pepA

23. Arginine decarboxylase, EC 4.1.1.19
   L-Arginine + H+ → CO2 + Agmatine  (periplasm)
   Genes: speA

24. Succinate-semialdehyde dehydrogenase (NAD), EC 1.2.1.16, 1.2.1.24
   H2O + Nicotinamide adenine dinucleotide + Succinic semialdehyde → 2 H+ + Nicotinamide adenine dinucleotide - reduced + Succinate  (cytosol)
   Genes: sad

25. Succinate-semialdehyde dehydrogenase (NADP), EC 1.2.1.16, 1.2.1.79
   H2O + Nicotinamide adenine dinucleotide phosphate + Succinic semialdehyde → 2 H+ + Nicotinamide adenine dinucleotide phosphate - reduced + Succinate  (cytosol)
   Genes: sad or gabD

Subsystem: Arginine and proline metabolism